AGORA2 Lactobacillus acidophilus La 14: Vitamin B6 metabolism
Organism: Lactobacillus acidophilus La 14
13 reactions and 9 genes.
Reactions are grouped by the subsystem they have in other AGORA2 strains.

reaction | equation | compartment | EC | gene rule | PMID
E4PD: Erythrose 4-phosphate dehydrogenase | D-Erythrose 4-phosphate + H2O + NAD+ <=> 4-Phospho-D-erythronate + 2 H+ + NADH | cytoplasm | 1.2.1.72 | - | -
PERD: Erythronate 4-phosphate (4per) dehydrogenase | 4-Phospho-D-erythronate + NAD+ <=> H+ + NADH + 2-Oxo-3-hydroxy-4-phosphobutanoate | cytoplasm | 1.1.1.290 | - | -
OHPBAT: O-Phospho-4-hydroxy-L-threonine:2-oxoglutarate aminotransferase | L-glutamate + 2-Oxo-3-hydroxy-4-phosphobutanoate <=> 2-Oxoglutarate + O-Phospho-4-hydroxy-L-threonine | cytoplasm | 2.6.1.52 | - | -
4HTHRS: 4-Hydroxy-L-threonine synthase | H2O + O-Phospho-4-hydroxy-L-threonine => 4-Hydroxy-L-threonine + phosphate | cytoplasm | 4.2.3.1 | thrC or LA14_RS06060 | -
HTHRDC: 4-Hydroxy-L-threonine decarboxylase | 4-Hydroxy-L-threonine + H+ <=> 3-Aminopropane-1,2-diol + CO2 | cytoplasm | - | SO785_RS00480 | -
PHTHRDH: NAD-dependent threonine 4-phosphate dehydrogenase | NAD+ + O-Phospho-4-hydroxy-L-threonine <=> 2-Amino-3-oxo-4-phosphonooxybutyrate + H+ + NADH | cytoplasm | 1.1.1.262 | - | -
AMOPBHL: 4-hydroxythreonine-4-phosphate dehydrogenase | 2-Amino-3-oxo-4-phosphonooxybutyrate + H+ => 3-Amino-2-oxopropyl phosphate + CO2 | cytoplasm | 1.1.1.262 | - | -
PDX5PSYN: pyridoxine 5-phosphate synthase | 3-Amino-2-oxopropyl phosphate + 1-deoxy-D-xylulose 5-phosphate => 2 H2O + H+ + Pyridoxine 5-phosphate + phosphate | cytoplasm | 2.6.99.2 | - | -
PDX5PO2: pyridoxine 5-phosphate oxidase (anaerboic | NAD+ + Pyridoxine 5-phosphate => H+ + NADH + Pyridoxal 5-phosphate | cytoplasm | 1.4.3.5 | - | -
PYDAMK: Pyridoxamine Kinase | ATP + Pyridoxamine => ADP + H+ + Pyridoxamine 5-phosphate | cytoplasm | 2.7.1.35 | WP_021721323.1 or LA14_RS05115 or LA14_RS06050 or thrB | -
PYAM5POr: Pyridoxamine 5-Phosphate Oxidase | H2O + O2 + Pyridoxamine 5-phosphate => Hydrogen peroxide + Ammonium + Pyridoxal 5-phosphate | cytoplasm | 1.4.3.5 | SO785_RS00125 | -
PYDXK: Pyridoxal Kinase | ATP + Pyridoxal => ADP + H+ + Pyridoxal 5-phosphate | cytoplasm | 2.7.1.35 | 1314884.3.966_11.peg | -
PYDXNK: Pyridoxine Kinase | ATP + Pyridoxine => ADP + H+ + Pyridoxine 5-phosphate | cytoplasm | 2.7.1.35 | WP_021721323.1 or LA14_RS05115 or LA14_RS06050 or thrB | -